# Metabolic pathways - Oceanicoccus sagamiensis (part 7 of 7)
KEGG pathway osg01100
Organism: Oceanicoccus sagamiensis (Prokaryotes > Bacteria > other Gammaproteobacteria > Oceanicoccus)
Projected from a reference pathway through KEGG orthologs, so not all of it need apply to this organism.

Further reactions
- N-Methylhydantoin <=> N-Carbamoylsarcosine. ATP + N-Methylhydantoin + 2 H2O <=> ADP + Orthophosphate + N-Carbamoylsarcosine (R03187, EC 3.5.2.14). Catalysed by N-methylhydantoinase A: BST96_03970; N-methylhydantoinase B: BST96_03965.
- L-Glutamate 5-semialdehyde <=> L-Glutamate. L-Glutamate 5-semialdehyde + NAD+ + H2O <=> L-Glutamate + NADH + H+ (R00245, EC 1.2.1.88). Catalysed by RHH-type transcriptional regulator, proline utilization regulon repressor / proline dehydrogenase / delta 1-pyrroline-5-carboxylate dehydrogenase: BST96_14625.
- 3'-Phosphoadenylyl sulfate <=> Adenylyl sulfate. 3'-Phosphoadenylyl sulfate + H2O <=> Adenylyl sulfate + Orthophosphate (R00508, EC 3.1.3.7). Catalysed by 3'(2'), 5'-bisphosphate nucleotidase: BST96_05510.
- sn-Glycerol 3-phosphate <=> Glycerone phosphate. sn-Glycerol 3-phosphate + NAD+ <=> Glycerone phosphate + NADH + H+ (R00842, EC 1.1.1.94). Catalysed by glycerol-3-phosphate dehydrogenase (NAD(P)+): BST96_19655.
- sn-Glycerol 3-phosphate <=> Glycerone phosphate. sn-Glycerol 3-phosphate + NADP+ <=> Glycerone phosphate + NADPH + H+ (R00844, EC 1.1.1.94). Catalysed by glycerol-3-phosphate dehydrogenase (NAD(P)+): BST96_19655.
- sn-Glycerol 3-phosphate <=> Glycerol. ATP + Glycerol <=> ADP + sn-Glycerol 3-phosphate (R00847, EC 2.7.1.30). Catalysed by glycerol kinase: BST96_03195.
- sn-Glycerol 3-phosphate <=> Glycerone phosphate. sn-Glycerol 3-phosphate + FAD <=> Glycerone phosphate + FADH2 (R00848, EC 1.1.5.3). Catalysed by glycerol-3-phosphate dehydrogenase: BST96_03190.
- 1-Organyl-2-lyso-sn-glycero-3-phosphocholine <=> 1-Radyl-2-acyl-sn-glycero-3-phosphocholine. 1-Radyl-2-acyl-sn-glycero-3-phosphocholine + H2O <=> 1-Organyl-2-lyso-sn-glycero-3-phosphocholine + Carboxylate (R07387, EC 3.1.1.4). Catalysed by phospholipase A1/A2: BST96_17545.
- N-Acetyl-D-glucosamine 6-phosphate <=> D-Glucosamine 6-phosphate. N-Acetyl-D-glucosamine 6-phosphate + H2O <=> D-Glucosamine 6-phosphate + Acetate (R02059, EC 3.5.1.25). Catalysed by N-acetylglucosamine-6-phosphate deacetylase: BST96_13850.
- Globotriaosylceramide <=> Globoside. H2O + Globoside <=> N-Acetyl-D-galactosamine + Globotriaosylceramide (R05963, EC 3.2.1.52). Catalysed by hexosaminidase: BST96_13830.
- GM3 <=> GM2. GM2 + H2O <=> GM3 + N-Acetyl-D-galactosamine (R06004, EC 3.2.1.52). Catalysed by hexosaminidase: BST96_13830.
- CDP-diacylglycerol <=> Phosphatidylglycerophosphate. CDP-diacylglycerol + sn-Glycerol 3-phosphate <=> CMP + Phosphatidylglycerophosphate (R01801, EC 2.7.8.5). Catalysed by CDP-diacylglycerol---glycerol-3-phosphate 3-phosphatidyltransferase: BST96_18025.
- Phosphatidylglycerophosphate <=> Phosphatidylglycerol. Phosphatidylglycerophosphate + H2O <=> Phosphatidylglycerol + Orthophosphate (R02029, EC 3.1.3.27). Catalysed by phosphatidylglycerophosphatase A: BST96_09940.
- Cardiolipin <=> Phosphatidylglycerol. 2 Phosphatidylglycerol <=> Cardiolipin + Glycerol (R07390, EC 2.7.8.-). Catalysed by cardiolipin synthase A/B: BST96_00680.
- D-Glucose 6-phosphate <=> D-Fructose 6-phosphate (R00771, EC 5.3.1.9). Catalysed by glucose-6-phosphate isomerase: BST96_08995, BST96_13860.
- D-Ornithine <=> 5-Amino-2-oxopentanoic acid. D-Ornithine + 2-Oxo acid <=> 5-Amino-2-oxopentanoic acid + D-Amino acid (R02459, EC 2.6.1.21). Catalysed by D-alanine transaminase: BST96_01240.
- Lactosylceramide sulfate <=> Gangliotriaosylceramide-II3 sulfate. Gangliotriaosylceramide-II3 sulfate + H2O <=> Lactosylceramide sulfate + N-Acetyl-D-galactosamine (R12963, EC 3.2.1.52). Catalysed by hexosaminidase: BST96_13830.
- Glutathione <=> Cys-Gly. Glutathione + H2O <=> Cys-Gly + L-Glutamate (R00494, EC 3.4.19.13). Catalysed by gamma-glutamyltranspeptidase / glutathione hydrolase: BST96_11060.
- Cys-Gly <=> Glycine + L-Cysteine. Cys-Gly + H2O <=> L-Cysteine + Glycine (R00899, EC 3.4.11.1, 3.4.11.2). Catalysed by leucyl aminopeptidase: BST96_06360, BST96_15405; aminopeptidase N: BST96_18675.
- Glutathione <=> (5-L-Glutamyl)-L-amino acid. Glutathione + L-Amino acid <=> Cys-Gly + (5-L-Glutamyl)-L-amino acid (R01262, EC 2.3.2.2). Catalysed by gamma-glutamyltranspeptidase / glutathione hydrolase: BST96_11060.
- Glutathione <=> R-S-Glutathione. RX + Glutathione <=> Halide + R-S-Glutathione (R03522, EC 2.5.1.18). Catalysed by glutathione S-transferase: BST96_00475, BST96_03675, BST96_04245, BST96_06405, BST96_07490, BST96_08215, BST96_11080, BST96_16765, BST96_17225, BST96_19545.
- R-S-Glutathione <=> R-S-Cysteinylglycine. R-S-Glutathione + H2O <=> R-S-Cysteinylglycine + L-Glutamate (R03916, EC 2.3.2.2). Catalysed by gamma-glutamyltranspeptidase / glutathione hydrolase: BST96_11060.
- R-S-Cysteinylglycine <=> S-Substituted L-cysteine. R-S-Cysteinylglycine + H2O <=> S-Substituted L-cysteine + Glycine (R04951, EC 3.4.11.1, 3.4.11.2). Catalysed by leucyl aminopeptidase: BST96_06360, BST96_15405; aminopeptidase N: BST96_18675.
- Glutathione disulfide <=> Glutathione. 2 Glutathione + NADP+ <=> Glutathione disulfide + NADPH + H+ (R00115, EC 1.8.1.7). Catalysed by glutathione reductase (NADPH): BST96_20085.
- Glutathione disulfide <=> Glutathione. Hydrogen peroxide + 2 Glutathione <=> Glutathione disulfide + 2 H2O (R00274, EC 1.11.1.9). Catalysed by glutathione peroxidase: BST96_11140, BST96_13665.
- Glutathione disulfide <=> Glutathione. 2 Glutathione + ROOH <=> Glutathione disulfide + H2O + ROH (R12578, EC 1.11.1.27). Catalysed by glutaredoxin/glutathione-dependent peroxiredoxin: BST96_05550.
- L-Fuculose 1-phosphate <=> Glycerone phosphate. L-Fuculose 1-phosphate <=> Glycerone phosphate + (S)-Lactaldehyde (R02262, EC 4.1.2.17). Catalysed by L-fuculose-phosphate aldolase: BST96_11225.
- Peptide <=> L-Proline. Peptide + H2O <=> L-Proline + Peptide (R00135, EC 3.4.11.5). Catalysed by proline iminopeptidase: BST96_05200.
- (R)-Malate <=> Pyruvate. (R)-Malate + NAD+ <=> Pyruvate + CO2 + NADH + H+ (R00215, EC 1.1.1.83). Catalysed by tartrate dehydrogenase/decarboxylase / D-malate dehydrogenase: BST96_06710.
- 4-Hydroxy-2-oxoglutarate <=> Glyoxylate. 4-Hydroxy-2-oxoglutarate <=> Pyruvate + Glyoxylate (R00470, EC 4.1.3.42). Catalysed by 2-dehydro-3-deoxyphosphogluconate aldolase / (4S)-4-hydroxy-2-oxoglutarate aldolase: BST96_13880.
- L-Asparagine <=> L-Aspartate. L-Asparagine + H2O <=> L-Aspartate + Ammonia (R00485, EC 3.5.1.1). Catalysed by L-asparaginase: BST96_06470.
- ITP <=> IMP. ITP + H2O <=> IMP + Diphosphate (R00720, EC 3.6.1.66). Catalysed by XTP/dITP diphosphohydrolase: BST96_06145; nucleoside triphosphate diphosphatase: BST96_15320.
- ITP <=> IDP. ATP + IDP <=> ADP + ITP (R00722, EC 2.7.4.6). Catalysed by nucleoside-diphosphate kinase: BST96_19225.
- Ethanol <=> Acetaldehyde. Ethanol + NAD+ <=> Acetaldehyde + NADH + H+ (R00754, EC 1.1.1.1). Catalysed by S-(hydroxymethyl)glutathione dehydrogenase / alcohol dehydrogenase: BST96_18450.
- D-Sorbitol <=> D-Fructose. D-Sorbitol + NAD+ <=> D-Fructose + NADH + H+ (R00875, EC 1.1.1.14). Catalysed by L-iditol 2-dehydrogenase: BST96_17235.
- Cob(I)alamin <=> Cobamide coenzyme. ATP + Cob(I)alamin <=> Triphosphate + Cobamide coenzyme (R01492, EC 2.5.1.17). Catalysed by cob(I)alamin adenosyltransferase: BST96_12055.
- Deoxycytidine <=> dCMP. dCMP + H2O <=> Deoxycytidine + Orthophosphate (R01664, EC 3.1.3.5). Catalysed by 5'-nucleotidase: BST96_19505; 5'/3'-nucleotidase: BST96_03390, BST96_09145.
- (R)-S-Lactoylglutathione <=> (R)-Lactate. (R)-S-Lactoylglutathione + H2O <=> Glutathione + (R)-Lactate (R01736, EC 3.1.2.6). Catalysed by hydroxyacylglutathione hydrolase: BST96_17910, BST96_18150.
- O-Acetyl-L-homoserine <=> L-Homoserine. Acetyl-CoA + L-Homoserine <=> CoA + O-Acetyl-L-homoserine (R01776, EC 2.3.1.31). Catalysed by homoserine O-acetyltransferase/O-succinyltransferase: BST96_06130.
- D-Glucosamine <=> D-Glucosamine 6-phosphate. ATP + D-Glucosamine <=> ADP + D-Glucosamine 6-phosphate (R01961, EC 2.7.1.8). Catalysed by glucosamine kinase: BST96_13825.
- Imidazole-4-acetaldehyde <=> Imidazole-4-acetate. Imidazole-4-acetaldehyde + NAD+ + H2O <=> Imidazole-4-acetate + NADH + H+ (R04065, EC 1.2.1.3). Catalysed by aldehyde dehydrogenase (NAD+): BST96_02605, BST96_16835, BST96_17860, BST96_20125, BST96_20245.
- N-Methylhistamine <=> Methylimidazole acetaldehyde. N-Methylhistamine + H2O + Oxygen <=> Methylimidazole acetaldehyde + Ammonia + Hydrogen peroxide (R04674, EC 1.4.3.4). Catalysed by monoamine oxidase: BST96_13020.
- Arachidonate <=> Phosphatidylcholine. Phosphatidylcholine + H2O <=> 1-Acyl-sn-glycero-3-phosphocholine + Arachidonate (R01317, EC 3.1.1.4). Catalysed by phospholipase A1/A2: BST96_17545.
- Nicotinamide-beta-riboside <=> Nicotinamide D-ribonucleotide. Nicotinamide D-ribonucleotide + H2O <=> Nicotinamide-beta-riboside + Orthophosphate (R02323, EC 3.1.3.5). Catalysed by 5'-nucleotidase: BST96_19505; 5'/3'-nucleotidase: BST96_03390, BST96_09145.
- Nicotinamide D-ribonucleotide <=> NAD+. NAD+ + H2O <=> AMP + Nicotinamide D-ribonucleotide (R00103, EC 3.6.1.9). Catalysed by nucleoside triphosphate diphosphatase: BST96_15320.
- Nicotinamide D-ribonucleotide <=> NAD+. ATP + Nicotinamide D-ribonucleotide <=> Diphosphate + NAD+ (R00137, EC 2.7.7.18). Catalysed by nicotinate-nucleotide adenylyltransferase: BST96_11455.
- Deoxyuridine <=> dUMP. dUMP + H2O <=> Deoxyuridine + Orthophosphate (R02102, EC 3.1.3.5). Catalysed by 5'-nucleotidase: BST96_19505; 5'/3'-nucleotidase: BST96_03390, BST96_09145.
- (R)-S-Lactoylglutathione <=> Methylglyoxal. (R)-S-Lactoylglutathione <=> Glutathione + Methylglyoxal (R02530, EC 4.4.1.5). Catalysed by lactoylglutathione lyase: BST96_15845.
- beta-D-Fructose 6-phosphate <=> alpha-D-Glucose 6-phosphate. alpha-D-Glucose 6-phosphate <=> beta-D-Fructose 6-phosphate (R02740, EC 5.3.1.9). Catalysed by glucose-6-phosphate isomerase: BST96_08995, BST96_13860.
- 3-Oxoacyl-[acyl-carrier protein] <=> (3R)-3-Hydroxyacyl-[acyl-carrier protein]. (3R)-3-Hydroxyacyl-[acyl-carrier protein] + NADP+ <=> 3-Oxoacyl-[acyl-carrier protein] + NADPH + H+ (R02767, EC 1.1.1.100). Catalysed by 3-oxoacyl-[acyl-carrier protein] reductase: fabG, BST96_10715, BST96_16040, BST96_16995, BST96_17330.
- (3R)-3-Hydroxyacyl-[acyl-carrier protein] <=> trans-2,3-Dehydroacyl-[acyl-carrier protein]. (3R)-3-Hydroxyacyl-[acyl-carrier protein] <=> trans-2,3-Dehydroacyl-[acyl-carrier protein] + H2O (R10208, EC 4.2.1.59). Catalysed by 3-hydroxyacyl-[acyl-carrier protein] dehydratase / trans-2-decenoyl-[acyl-carrier protein] isomerase: BST96_10440; 3-hydroxyacyl-[acyl-carrier-protein] dehydratase: BST96_13265.
- UDP-N-acetylmuramoyl-L-alanine <=> UDP-N-acetylmuramoyl-L-alanyl-D-glutamate. ATP + UDP-N-acetylmuramoyl-L-alanine + D-Glutamate <=> ADP + Orthophosphate + UDP-N-acetylmuramoyl-L-alanyl-D-glutamate (R02783, EC 6.3.2.9). Catalysed by UDP-N-acetylmuramoylalanine--D-glutamate ligase: BST96_11655.
- UDP-N-acetylmuramoyl-L-alanyl-gamma-D-glutamyl-L-lysine <=> UDPMurNAc(oyl-L-Ala-D-gamma-Glu-L-Lys-D-Ala-D-Ala). ATP + UDP-N-acetylmuramoyl-L-alanyl-gamma-D-glutamyl-L-lysine + D-Alanyl-D-alanine <=> ADP + Orthophosphate + UDPMurNAc(oyl-L-Ala-D-gamma-Glu-L-Lys-D-Ala-D-Ala) (R04573, EC 6.3.2.10). Catalysed by UDP-N-acetylmuramoyl-tripeptide--D-alanyl-D-alanine ligase: BST96_11645.
- UDPMurNAc(oyl-L-Ala-D-gamma-Glu-L-Lys-D-Ala-D-Ala) <=> MurAc(oyl-L-Ala-D-gamma-Glu-L-Lys-D-Ala-D-Ala)-diphospho-undecaprenol. UDPMurNAc(oyl-L-Ala-D-gamma-Glu-L-Lys-D-Ala-D-Ala) + di-trans,poly-cis-Undecaprenyl phosphate <=> UMP + MurAc(oyl-L-Ala-D-gamma-Glu-L-Lys-D-Ala-D-Ala)-diphospho-undecaprenol (R05629, EC 2.7.8.13). Catalysed by phospho-N-acetylmuramoyl-pentapeptide-transferase: BST96_11650.
- MurAc(oyl-L-Ala-D-gamma-Glu-L-Lys-D-Ala-D-Ala)-diphospho-undecaprenol <=> Undecaprenyl-diphospho-N-acetylmuramoyl-(N-acetylglucosamine)-L-alanyl-gamma-D-glutamyl-L-lysyl-D-alanyl-D-alanine. MurAc(oyl-L-Ala-D-gamma-Glu-L-Lys-D-Ala-D-Ala)-diphospho-undecaprenol + UDP-N-acetyl-alpha-D-glucosamine <=> Undecaprenyl-diphospho-N-acetylmuramoyl-(N-acetylglucosamine)-L-alanyl-gamma-D-glutamyl-L-lysyl-D-alanyl-D-alanine + UDP (R05662, EC 2.4.1.227). Catalysed by UDP-N-acetylglucosamine--N-acetylmuramyl-(pentapeptide) pyrophosphoryl-undecaprenol N-acetylglucosamine transferase: BST96_11665.
- XTP <=> Xanthosine 5'-phosphate. XTP + H2O <=> Xanthosine 5'-phosphate + Diphosphate (R02720, EC 3.6.1.66). Catalysed by XTP/dITP diphosphohydrolase: BST96_06145.
- 5-Hydroxyindoleacetaldehyde <=> Serotonin. Serotonin + H2O + Oxygen <=> 5-Hydroxyindoleacetaldehyde + Ammonia + Hydrogen peroxide (R02908, EC 1.4.3.4). Catalysed by monoamine oxidase: BST96_13020.
- Pantetheine <=> Pantetheine 4'-phosphate. ATP + Pantetheine <=> ADP + Pantetheine 4'-phosphate (R02971, EC 2.7.1.33). Catalysed by type III pantothenate kinase: BST96_10085.
- UDP-N-acetylmuramoyl-L-alanine <=> UDP-N-acetylmuramate. ATP + UDP-N-acetylmuramate + L-Alanine <=> ADP + Orthophosphate + UDP-N-acetylmuramoyl-L-alanine (R03193, EC 6.3.2.8). Catalysed by UDP-N-acetylmuramate--alanine ligase: BST96_11670.
- 4-Trimethylammoniobutanal <=> 4-Trimethylammoniobutanoate. 4-Trimethylammoniobutanal + NAD+ + H2O <=> 4-Trimethylammoniobutanoate + NADH + H+ (R03283, EC 1.2.1.3). Catalysed by aldehyde dehydrogenase (NAD+): BST96_02605, BST96_16835, BST96_17860, BST96_20125, BST96_20245.
- 2-Carboxy-2,5-dihydro-5-oxofuran-2-acetate <=> 2-Oxo-2,3-dihydrofuran-5-acetate. 2-Carboxy-2,5-dihydro-5-oxofuran-2-acetate <=> 2-Oxo-2,3-dihydrofuran-5-acetate + CO2 (R03470, EC 4.1.1.44). Catalysed by 4-carboxymuconolactone decarboxylase: BST96_02905.
- 3'-AMP <=> Adenosine. 3'-AMP + H2O <=> Adenosine + Orthophosphate (R01562, EC 3.1.3.6). Catalysed by 5'/3'-nucleotidase: BST96_03390, BST96_09145.
- 3'-UMP <=> Uridine. 3'-UMP + H2O <=> Uridine + Orthophosphate (R01877, EC 3.1.3.6). Catalysed by 5'/3'-nucleotidase: BST96_03390, BST96_09145.
- Carbamate <=> Carbamoyl phosphate. ATP + Carbamate <=> ADP + Carbamoyl phosphate (R01395, EC 6.3.5.5). Catalysed by carbamoyl-phosphate synthase large subunit: carB; carbamoyl-phosphate synthase small subunit: BST96_03590.
- L-Selenocysteine <=> L-Alanine + Hydrogen selenide. L-Selenocysteine + Reduced acceptor <=> Hydrogen selenide + L-Alanine + Acceptor (R03599, EC 4.4.1.16). Catalysed by cysteine desulfurase / selenocysteine lyase: BST96_19245.
- Hydrogen selenide <=> Selenophosphoric acid. ATP + Hydrogen selenide + H2O <=> AMP + Selenophosphoric acid + Orthophosphate (R03595, EC 2.7.9.3). Catalysed by selenide, water dikinase: BST96_20065.
- Linoleate <=> Phosphatidylcholine. Phosphatidylcholine + H2O <=> 1-Acyl-sn-glycero-3-phosphocholine + Linoleate (R07064, EC 3.1.1.4). Catalysed by phospholipase A1/A2: BST96_17545.
- Glutaminyl-tRNA <=> L-Glutamine. ATP + L-Glutamine + tRNA(Gln) <=> AMP + Diphosphate + Glutaminyl-tRNA (R03652, EC 6.1.1.18). Catalysed by glutaminyl-tRNA synthetase: BST96_18490.
- Aminoacetone <=> Methylglyoxal. Aminoacetone + H2O + Oxygen <=> Methylglyoxal + Ammonia + Hydrogen peroxide (R02529, EC 1.4.3.4). Catalysed by monoamine oxidase: BST96_13020.
- Phylloquinone <=> Phylloquinol. Phylloquinone + NADH + H+ <=> Phylloquinol + NAD+ (R03816, EC 1.6.5.2). Catalysed by NAD(P)H dehydrogenase (quinone): BST96_12705.
- Glutaminyl-tRNA <=> L-Glutamyl-tRNA(Gln). Glutaminyl-tRNA + L-Glutamate + Orthophosphate + ADP <=> L-Glutamyl-tRNA(Gln) + L-Glutamine + ATP + H2O (R03905, EC 6.3.5.7). Catalysed by aspartyl-tRNA(Asn)/glutamyl-tRNA(Gln) amidotransferase subunit A: BST96_01980; aspartyl-tRNA(Asn)/glutamyl-tRNA(Gln) amidotransferase subunit B: gatB (BST96_01985); aspartyl-tRNA(Asn)/glutamyl-tRNA(Gln) amidotransferase subunit C: BST96_01975.
- 3'-CMP <=> Cytidine. 3'-CMP + H2O <=> Cytidine + Orthophosphate (R02370, EC 3.1.3.6). Catalysed by 5'/3'-nucleotidase: BST96_03390, BST96_09145.
- 3-Hydroxyisovaleryl-CoA <=> 3-Methylcrotonyl-CoA. 3-Hydroxyisovaleryl-CoA <=> 3-Methylcrotonyl-CoA + H2O (R04137, EC 4.2.1.17). Catalysed by 3-hydroxyacyl-CoA dehydrogenase / enoyl-CoA hydratase / 3-hydroxybutyryl-CoA epimerase: BST96_02695, BST96_16970; 3-hydroxyacyl-CoA dehydrogenase / enoyl-CoA hydratase / 3-hydroxybutyryl-CoA epimerase / enoyl-CoA isomerase: BST96_19125.
- Globoside <=> alpha-D-Galactosyl-(1->4)-beta-D-galactosyl-(1->4)-beta-D-glucosyl-(1<->1)-ceramide. alpha-D-Galactosyl-(1->4)-beta-D-galactosyl-(1->4)-beta-D-glucosyl-(1<->1)-ceramide + N-Acetyl-D-galactosamine <=> Globoside + H2O (R04184, EC 3.2.1.52). Catalysed by hexosaminidase: BST96_13830.
- (2S,3S)-3-Hydroxy-2-methylbutanoyl-CoA <=> 2-Methylacetoacetyl-CoA. (2S,3S)-3-Hydroxy-2-methylbutanoyl-CoA + NAD+ <=> 2-Methylacetoacetyl-CoA + NADH + H+ (R04203, EC 1.1.1.35). Catalysed by 3-hydroxyacyl-CoA dehydrogenase / enoyl-CoA hydratase / 3-hydroxybutyryl-CoA epimerase: BST96_02695, BST96_16970; 3-hydroxyacyl-CoA dehydrogenase / enoyl-CoA hydratase / 3-hydroxybutyryl-CoA epimerase / enoyl-CoA isomerase: BST96_19125.
- (2S,3S)-3-Hydroxy-2-methylbutanoyl-CoA <=> 2-Methylbut-2-enoyl-CoA. (2S,3S)-3-Hydroxy-2-methylbutanoyl-CoA <=> 2-Methylbut-2-enoyl-CoA + H2O (R04204, EC 4.2.1.17). Catalysed by 3-hydroxyacyl-CoA dehydrogenase / enoyl-CoA hydratase / 3-hydroxybutyryl-CoA epimerase: BST96_02695, BST96_16970; 3-hydroxyacyl-CoA dehydrogenase / enoyl-CoA hydratase / 3-hydroxybutyryl-CoA epimerase / enoyl-CoA isomerase: BST96_19125.
- 2-Methylbut-2-enoyl-CoA <=> (S)-2-Methylbutanoyl-CoA. (S)-2-Methylbutanoyl-CoA + Acceptor <=> 2-Methylbut-2-enoyl-CoA + Reduced acceptor (R03172, EC 1.3.8.7). Catalysed by acyl-CoA dehydrogenase: BST96_00525, BST96_14425, BST96_14440, BST96_16035, BST96_17635.
- N-Acetyl-D-galactosaminyl-(N-acetylneuraminyl)-D-galactosyl-D-glucosylceramide <=> GM3. N-Acetyl-D-galactosaminyl-(N-acetylneuraminyl)-D-galactosyl-D-glucosylceramide + H2O <=> GM3 + N-Acetyl-D-galactosamine (R04586, EC 3.2.1.52). Catalysed by hexosaminidase: BST96_13830.
- 3-(3-Hydroxyphenyl)propanoic acid <=> 3-(2,3-Dihydroxyphenyl)propanoate. 3-(3-Hydroxyphenyl)propanoic acid + Oxygen + NADH + H+ <=> 3-(2,3-Dihydroxyphenyl)propanoate + H2O + NAD+ (R06786, EC 1.14.13.127). Catalysed by 3-(3-hydroxy-phenyl)propionate hydroxylase: BST96_17355.
- Phenylpropanoate <=> cis-3-(Carboxy-ethyl)-3,5-cyclo-hexadiene-1,2-diol. Phenylpropanoate + Oxygen + NADH + H+ <=> cis-3-(Carboxy-ethyl)-3,5-cyclo-hexadiene-1,2-diol + NAD+ (R06782, EC 1.14.12.19). Catalysed by 3-phenylpropionate/trans-cinnamate dioxygenase ferredoxin component: BST96_03565.
- 5-Hydroxyindoleacetaldehyde <=> 5-Hydroxyindoleacetate. 5-Hydroxyindoleacetaldehyde + NAD+ + H2O <=> 5-Hydroxyindoleacetate + H+ + NADH (R04903, EC 1.2.1.3). Catalysed by aldehyde dehydrogenase (NAD+): BST96_02605, BST96_16835, BST96_17860, BST96_20125, BST96_20245.
- 5-Hydroxykynurenamine <=> 4,6-Dihydroxyquinoline. 5-Hydroxykynurenamine + H2O + Oxygen <=> 4,6-Dihydroxyquinoline + Ammonia + Hydrogen peroxide + H2O (R04908, EC 1.4.3.4). Catalysed by monoamine oxidase: BST96_13020.
- Selenohomocysteine <=> L-Selenomethionine. Selenohomocysteine + 5-Methyltetrahydropteroyltri-L-glutamate <=> L-Selenomethionine + Tetrahydropteroyltri-L-glutamate (R09365, EC 2.1.1.13, 2.1.1.14). Catalysed by 5-methyltetrahydrofolate--homocysteine methyltransferase: BST96_16465; 5-methyltetrahydropteroyltriglutamate--homocysteine methyltransferase: BST96_03035.
- L-Selenomethionine <=> Selenomethionyl-tRNA(Met). ATP + L-Selenomethionine + tRNA(Met) <=> AMP + Diphosphate + Selenomethionyl-tRNA(Met) (R04773, EC 6.1.1.10). Catalysed by methionyl-tRNA synthetase: metG (BST96_13535).
- GA2 <=> Lactosylceramide. GA2 + H2O <=> Lactosylceramide + N-Acetyl-D-galactosamine (R03492, EC 3.2.1.52). Catalysed by hexosaminidase: BST96_13830.
- Guanosine 3'-phosphate <=> Guanosine. Guanosine 3'-phosphate + H2O <=> Guanosine + Orthophosphate (R02148, EC 3.1.3.6). Catalysed by 5'/3'-nucleotidase: BST96_03390, BST96_09145.
- trans-3-Chloroacrylic acid <=> trans-3-Chloroallyl aldehyde. trans-3-Chloroallyl aldehyde + H2O <=> trans-3-Chloroacrylic acid + 2 H+ (R05237, EC 1.2.1.3). Catalysed by aldehyde dehydrogenase (NAD+): BST96_02605, BST96_16835, BST96_17860, BST96_20125, BST96_20245.
- trans-3-Chloroallyl aldehyde <=> trans-3-Chloro-2-propene-1-ol. trans-3-Chloro-2-propene-1-ol + NAD+ <=> trans-3-Chloroallyl aldehyde + NADH + H+ (R05233, EC 1.1.1.1). Catalysed by S-(hydroxymethyl)glutathione dehydrogenase / alcohol dehydrogenase: BST96_18450.
- trans-3-Chloro-2-propene-1-ol <=> trans-1,3-Dichloropropene. trans-1,3-Dichloropropene + H2O <=> trans-3-Chloro-2-propene-1-ol + Hydrochloric acid (R05367, EC 3.8.1.5). Catalysed by haloalkane dehalogenase: BST96_13625, BST96_14490.
- cis-3-Chloroacrylic acid <=> cis-3-Chloroallyl aldehyde. cis-3-Chloroallyl aldehyde + H2O <=> cis-3-Chloroacrylic acid + 2 H+ (R05238, EC 1.2.1.3). Catalysed by aldehyde dehydrogenase (NAD+): BST96_02605, BST96_16835, BST96_17860, BST96_20125, BST96_20245.
- cis-3-Chloroallyl aldehyde <=> cis-3-Chloro-2-propene-1-ol. cis-3-Chloro-2-propene-1-ol + NAD+ <=> cis-3-Chloroallyl aldehyde + NADH + H+ (R05234, EC 1.1.1.1). Catalysed by S-(hydroxymethyl)glutathione dehydrogenase / alcohol dehydrogenase: BST96_18450.
- cis-3-Chloro-2-propene-1-ol <=> cis-1,3-Dichloropropene. cis-1,3-Dichloropropene + H2O <=> cis-3-Chloro-2-propene-1-ol + Hydrochloric acid (R05368, EC 3.8.1.5). Catalysed by haloalkane dehalogenase: BST96_13625, BST96_14490.
- Chloroacetic acid <=> Chloroacetaldehyde. Chloroacetaldehyde + NAD+ + H2O <=> Chloroacetic acid + NADH + H+ (R05286, EC 1.2.1.3). Catalysed by aldehyde dehydrogenase (NAD+): BST96_02605, BST96_16835, BST96_17860, BST96_20125, BST96_20245.
- 2-Chloroethanol <=> 1,2-Dichloroethane. 1,2-Dichloroethane + H2O <=> 2-Chloroethanol + Hydrochloric acid (R05284, EC 3.8.1.5). Catalysed by haloalkane dehalogenase: BST96_13625, BST96_14490.
- 4-Chlorophenol <=> 4-Chlorocatechol. 4-Chlorophenol + Oxygen + NADPH + H+ <=> 4-Chlorocatechol + NADP+ + H2O (R05441, EC 1.14.13.20). Catalysed by 2,4-dichlorophenol 6-monooxygenase: BST96_10705.
- (R,R)-Tartaric acid <=> 2-Hydroxy-3-oxosuccinate. (R,R)-Tartaric acid + NAD+ <=> 2-Hydroxy-3-oxosuccinate + NADH + H+ (R06180, EC 1.1.1.93). Catalysed by tartrate dehydrogenase/decarboxylase / D-malate dehydrogenase: BST96_06710.
- 1-(1-Alkenyl)-sn-glycero-3-phosphoethanolamine <=> O-1-Alk-1-enyl-2-acyl-sn-glycero-3-phosphoethanolamine. O-1-Alk-1-enyl-2-acyl-sn-glycero-3-phosphoethanolamine + H2O <=> 1-(1-Alkenyl)-sn-glycero-3-phosphoethanolamine + Carboxylate (R07379, EC 3.1.1.4). Catalysed by phospholipase A1/A2: BST96_17545.
- (S)-2-Aminobutanoate <=> 2-Oxobutanoate. (S)-2-Aminobutanoate + 2-Oxoglutarate <=> 2-Oxobutanoate + L-Glutamate (R10991, EC 2.6.1.42). Catalysed by branched-chain amino acid aminotransferase: BST96_07080.
- (S)-2-Aminobutanoate <=> gamma-L-Glutamyl-L-2-aminobutyrate. ATP + L-Glutamate + (S)-2-Aminobutanoate <=> ADP + Orthophosphate + gamma-L-Glutamyl-L-2-aminobutyrate (R10993, EC 6.3.2.2). Catalysed by glutamate---cysteine ligase: BST96_05675.
- gamma-L-Glutamyl-L-2-aminobutyrate <=> Ophthalmate. ATP + gamma-L-Glutamyl-L-2-aminobutyrate + Glycine <=> ADP + Orthophosphate + Ophthalmate (R10994, EC 6.3.2.3). Catalysed by glutathione synthase: BST96_06085.
- H. pylori KDO2-lipid IVA <=> Stearoyl-KDO2-lipid IVA. Octadecanoyl-[acyl-carrier protein] + H. pylori KDO2-lipid IVA <=> Stearoyl-KDO2-lipid IVA + Acyl-carrier protein (R12193, EC 2.3.1.-). Catalysed by Kdo2-lipid IVA lauroyltransferase/acyltransferase: BST96_07070, BST96_07830.
- Acyl-[acyl-carrier protein] <=> Acyl phosphate. Acyl-[acyl-carrier protein] + Orthophosphate <=> Acyl phosphate + Acyl-carrier protein (R12240, EC 2.3.1.274). Catalysed by phosphate acyltransferase: BST96_16315.
- Acyl-[acyl-carrier protein] + Malonyl-[acyl-carrier protein] <=> 3-Oxoacyl-[acyl-carrier protein] + CO2 + Acyl-carrier protein (R02768, EC 2.3.1.179, 2.3.1.41). Catalysed by 3-oxoacyl-[acyl-carrier-protein] synthase I: BST96_10435; 3-oxoacyl-[acyl-carrier-protein] synthase II: BST96_16335.
- 1,3,4,6-Tetrachloro-1,4-cyclohexadiene + H2O <=> 2,4,5-Trichloro-2,5-cyclohexadiene-1-ol + Hydrochloric acid (R05369, EC 3.8.1.5). Catalysed by haloalkane dehalogenase: BST96_13625, BST96_14490.
- 2,4,5-Trichloro-2,5-cyclohexadiene-1-ol + H2O <=> 2,5-Dichloro-2,5-cyclohexadiene-1,4-diol + Hydrochloric acid (R05370, EC 3.8.1.5). Catalysed by haloalkane dehalogenase: BST96_13625, BST96_14490.

Other genes on the map
- BST96_11815: cytochrome-c oxidase, cbb3-type subunit I [K00404; EC 7.1.1.9]
- BST96_11820: cytochrome-c oxidase, cbb3-type subunit II [K00405]
- BST96_11830: cytochrome-c oxidase, cbb3-type subunit III [K00406]
- BST96_11825: cbb3-type cytochrome C oxidase subunit 3 [K00407]
- BST96_12560: ubiquinol-cytochrome c reductase iron-sulfur subunit [K00411; EC 7.1.1.8]
- BST96_12565: ubiquinol-cytochrome C reductase [K00412]
- BST96_11150: acyl-CoA desaturase [K00507; EC 1.14.19.1]
- BST96_05805: hypothetical protein [K01822; EC 5.3.3.1]
- BST96_07570: F0F1 ATP synthase subunit A [K02108]
- BST96_07560: F0F1 ATP synthase subunit B [K02109]
- BST96_07565: F0F1 ATP synthase subunit C [K02110]
- BST96_07550: F0F1 ATP synthase subunit alpha [K02111; EC 7.1.2.2, 7.2.2.1]
- BST96_07540: F0F1 ATP synthase subunit beta [K02112; EC 7.1.2.2, 7.2.2.1]
- BST96_07555: F0F1 ATP synthase subunit delta [K02113]
- BST96_07535: F0F1 ATP synthase subunit epsilon [K02114]
- BST96_07545: F0F1 ATP synthase subunit gamma [K02115]
- BST96_07980: cytochrome c oxidase assembly protein [K02258]
- BST96_07975: cytochrome c oxidase subunit I [K02274; EC 7.1.1.9]
- BST96_07970: cytochrome c oxidase subunit II [K02275; EC 7.1.1.9]
- BST96_07985: cytochrome c oxidase subunit 3 [K02276; EC 7.1.1.9]
- BST96_13845: glucosamine-6-phosphate deaminase [K02564; EC 3.5.99.6]
- BST96_12425: lipopolysaccharide heptosyltransferase I [K02841; EC 2.4.99.23]
- BST96_07075: lipopolysaccharide heptosyltransferase II [K02843; EC 2.4.99.24]
- BST96_07065: hypothetical protein [K02844; EC 2.4.1.-]
- BST96_07060: lipopolysaccharide core heptose(I) kinase RfaP [K02848; EC 2.7.1.235]
- BST96_11635: cell division protein [K03587; EC 3.4.16.4]
- BST96_13610: hypothetical protein [K03885; EC 1.6.5.9]
- BST96_04700: penicillin-binding protein 1B [K05365; EC 2.4.99.28, 3.4.16.4]
- BST96_08770: peptidase [K05366; EC 2.4.99.28, 3.4.16.4]
- BST96_11470: penicillin-binding protein 2 [K05515; EC 3.4.16.4]
- BST96_11490: serine-type D-Ala-D-Ala carboxypeptidase [K07258; EC 3.4.16.4]
- BST96_02860: hypothetical protein [K08738]
- BST96_04230: hypothetical protein [K08738]
- BST96_04360: hypothetical protein [K08738]
- BST96_04410: hypothetical protein [K08738]
- BST96_05970: isomerase/hydrolase [K29029; EC 5.3.2.2]

Modules complete in this genome
- Valine/isoleucine biosynthesis, pyruvate => valine / 2-oxobutanoate => isoleucine (M00019)
- Serine biosynthesis, glycerate-3P => serine (M00020)
- Cysteine biosynthesis, serine => cysteine (M00021)
- Shikimate pathway, phosphoenolpyruvate + erythrose-4P => chorismate (M00022)
- Tryptophan biosynthesis, chorismate => tryptophan (M00023)
- Histidine biosynthesis, PRPP => histidine (M00026)
- Adenine ribonucleotide biosynthesis, IMP => ADP,ATP (M00049)
- Guanine ribonucleotide biosynthesis, IMP => GDP,GTP (M00050)
- Pyrimidine ribonucleotide biosynthesis, UMP => UDP/UTP,CDP/CTP (M00052)
- Cytochrome c oxidase, cbb3-type (M00156)
- Deoxyribonucleotide biosynthesis, ADP/GDP/CDP/UDP => dATP/dGTP/dCTP/dUTP (M00053)
- beta-Oxidation, acyl-CoA synthesis (M00086)
- Succinate dehydrogenase, prokaryotes (M00149)
- Citrate cycle, first carbon oxidation, oxaloacetate => 2-oxoglutarate (M00010)
- Citrate cycle, second carbon oxidation, 2-oxoglutarate => oxaloacetate (M00011)
- Glyoxylate cycle (M00012)
- Glycolysis, core module involving three-carbon compounds (M00002)
- Gluconeogenesis, oxaloacetate => fructose-6P (M00003)
- PRPP biosynthesis, ribose-5P => PRPP (M00005)
- NAD biosynthesis, aspartate => quinolinate => NAD (M00115)
- Glutathione biosynthesis, glutamate => glutathione (M00118)
- Pantothenate biosynthesis, valine/L-aspartate => pantothenate (M00119)
- Pentose phosphate pathway, non-oxidative phase, fructose-6P => ribose-5P (M00007)
- Entner-Doudoroff pathway, glucose-6P => glyceraldehyde-3P + pyruvate (M00008)
- Citrate cycle (TCA cycle, Krebs cycle) (M00009)
- Proline biosynthesis, glutamate => proline (M00015)
- Threonine biosynthesis, aspartate => homoserine => threonine (M00018)
- Coenzyme A biosynthesis, pantothenate => CoA (M00120)
- Cobalamin biosynthesis, cobyrinate a,c-diamide => cobalamin (M00122)
- Cytochrome c oxidase, prokaryotes (M00155)
- Glycine cleavage system (M00621)
- Dissimilatory nitrate reduction, nitrate => ammonia (M00530)
- Isoleucine biosynthesis, threonine => 2-oxobutanoate => isoleucine (M00570)
- F-type ATPase, prokaryotes and chloroplasts (M00157)
- Leucine biosynthesis, 2-oxoisovalerate => 2-oxoisocaproate (M00432)
- Fatty acid biosynthesis, initiation (M00082)
- Fatty acid biosynthesis, elongation (M00083)
- Pyruvate oxidation, pyruvate => acetyl-CoA (M00307)
- beta-Oxidation (M00087)
- Phosphatidylethanolamine (PE) biosynthesis, PA => PS => PE (M00093)
- CAM (Crassulacean acid metabolism), light (M00169)
- Arginine biosynthesis, ornithine => arginine (M00844)
- dTDP-L-Rha biosynthesis, Glc-1P => dTDP-L-Rha (M00793)
- Lipoic acid biosynthesis, plants and bacteria, octanoyl-ACP => dihydrolipoyl-E2/H (M00881)
- Molybdenum cofactor biosynthesis, GTP => molybdenum cofactor (M00880)
- Proline degradation, proline => glutamate (M00970)
- UDP-GlcNAc biosynthesis, prokaryotes, Fru-6P => UDP-GlcNAc (M00909)
- UDP-MurNAc biosynthesis, Fru-6P => UDP-MurNAc (M00995)
- UDP-GlcA/GalA biosynthesis, UDP-Glc => UDP-GlcA => UDP-GalA (M00999)
- UDP-ManNAcA biosynthesis, UDP-GlcNAc => UDP-ManNAcA (M01014)
- UDP-MurNAc biosynthesis, anhMurNAc => UDP-MurNAc (M00996)
- GDP-Man biosynthesis, Fru-6P => GDP-Man (M01000)
- GDP-6-deoxy-Tal biosynthesis, GDP-Man => GDP-6-deoxy-Tal (M01019)
